SRR9220197.asm1 (Gibbons-Lab/2021_microbiome_course_data): Amino acid metabolism: Valine, Leucine and Isoleucine biosynthesis
Organism: an organism or community that the file does not name
3 reactions and 3 genes.
The model file names no subsystems; reactions are grouped by the subsystem or pathway that their identifiers have in BiGG, VMH, KEGG or MetaCyc, so a group may be only a fragment of its pathway.

reaction | equation | compartment | EC | gene rule | PMID
Acetolactate synthase (step 2) | 2-(alpha-Hydroxyethyl)thiamine diphosphate + Pyruvate → (S)-2-Acetolactate + Thiamine diphosphate | cytosol | - | k141_62_227 or k141_62_228 | -
Ketol-acid reductoisomerase | (S)-2-Aceto-2-hydroxybutanoate → (R)-3-Hydroxy-3-methyl-2-oxopentanoate | cytosol | - | k141_62_388 | -
Ketol-acid reductoisomerase, (R)-2,3-Dihydroxy-3-methylpentanoate forming | (R)-3-Hydroxy-3-methyl-2-oxopentanoate + H+ + Nicotinamide adenine dinucleotide phosphate - reduced → (R)-2,3-Dihydroxy-3-methylpentanoate + Nicotinamide adenine dinucleotide phosphate | cytosol | - | k141_62_388 | -